# Pinene, camphor and geraniol degradation - Vibrio vulnificus YJ016
KEGG pathway vvy00907
Organism: Vibrio vulnificus YJ016 (Prokaryotes > Bacteria > other Gammaproteobacteria > Vibrio)
Genes are placed on KEGG's reference pathway by orthology. The organism may not use every step.
Class: Metabolism > Metabolism of terpenoids and polyketides

Reactions
  3-Hydroxy-3-(4-methylpent-3-en-1-yl)glutaryl-CoA => 7-Methyl-3-oxo-6-octenoyl-CoA. 3-Hydroxy-3-(4-methylpent-3-en-1-yl)glutaryl-CoA <=> 7-Methyl-3-oxo-6-octenoyl-CoA + Acetate (R08090, EC 4.1.3.4). Catalysed by hydroxymethylglutaryl-CoA lyase: VVA1049.
  7-Methyl-3-oxo-6-octenoyl-CoA => 5-Methylhex-4-enoyl-CoA. 7-Methyl-3-oxo-6-octenoyl-CoA + CoA <=> 5-Methylhex-4-enoyl-CoA + Acetyl-CoA (R08091, EC 2.3.1.16). Catalysed by acetyl-CoA acyltransferase: VV2441, VV0028.
  (2E)-5-Methylhexa-2,4-dienoyl-CoA => 3-Hydroxy-5-methylhex-4-enoyl-CoA. (2E)-5-Methylhexa-2,4-dienoyl-CoA + H2O <=> 3-Hydroxy-5-methylhex-4-enoyl-CoA (R08093, EC 4.2.1.17). Catalysed by 3-hydroxyacyl-CoA dehydrogenase / enoyl-CoA hydratase / 3-hydroxybutyryl-CoA epimerase: VV2440; 3-hydroxyacyl-CoA dehydrogenase / enoyl-CoA hydratase / 3-hydroxybutyryl-CoA epimerase / enoyl-CoA isomerase: VV0029.
  3-Hydroxy-5-methylhex-4-enoyl-CoA => 5-Methyl-3-oxo-4-hexenoyl-CoA. 3-Hydroxy-5-methylhex-4-enoyl-CoA + NAD+ <=> 5-Methyl-3-oxo-4-hexenoyl-CoA + NADH + H+ (R08094, EC 1.1.1.35). Catalysed by 3-hydroxyacyl-CoA dehydrogenase / enoyl-CoA hydratase / 3-hydroxybutyryl-CoA epimerase: VV2440; 3-hydroxyacyl-CoA dehydrogenase / enoyl-CoA hydratase / 3-hydroxybutyryl-CoA epimerase / enoyl-CoA isomerase: VV0029.
  5-Methyl-3-oxo-4-hexenoyl-CoA => 3-Methylcrotonyl-CoA. 5-Methyl-3-oxo-4-hexenoyl-CoA + CoA <=> 3-Methylcrotonyl-CoA + Acetyl-CoA (R08095, EC 2.3.1.16). Catalysed by acetyl-CoA acyltransferase: VV2441, VV0028.
  cis-2-Methyl-5-isopropylhexa-2,5-dienoyl-CoA => 3-Hydroxy-2,6-dimethyl-5-methylene-heptanoyl-CoA. cis-2-Methyl-5-isopropylhexa-2,5-dienoyl-CoA + H2O <=> 3-Hydroxy-2,6-dimethyl-5-methylene-heptanoyl-CoA (R06411, EC 4.2.1.17). Catalysed by 3-hydroxyacyl-CoA dehydrogenase / enoyl-CoA hydratase / 3-hydroxybutyryl-CoA epimerase: VV2440; 3-hydroxyacyl-CoA dehydrogenase / enoyl-CoA hydratase / 3-hydroxybutyryl-CoA epimerase / enoyl-CoA isomerase: VV0029.
  trans-2-Methyl-5-isopropylhexa-2,5-dienoyl-CoA => 3-Hydroxy-2,6-dimethyl-5-methylene-heptanoyl-CoA. trans-2-Methyl-5-isopropylhexa-2,5-dienoyl-CoA + H2O <=> 3-Hydroxy-2,6-dimethyl-5-methylene-heptanoyl-CoA (R06412, EC 4.2.1.17). Catalysed by 3-hydroxyacyl-CoA dehydrogenase / enoyl-CoA hydratase / 3-hydroxybutyryl-CoA epimerase: VV2440; 3-hydroxyacyl-CoA dehydrogenase / enoyl-CoA hydratase / 3-hydroxybutyryl-CoA epimerase / enoyl-CoA isomerase: VV0029.
